Cardiolipin Biosynthesis CL(18:2(9Z,12Z)/22:5(4Z,7Z,10Z,13Z,16Z)/16:1(9Z)/22:5(4Z,7Z,10Z,13Z,16Z)) (PW302275)

Organism: Mus musculus
Category: Metabolic
Propagated by homology from PW220227

Reactions among these elements:
1. Dihydroxyacetone phosphate + NADH => Glycerol 3-phosphate + NAD; enzyme: Glycerol-3-phosphate dehydrogenase [NAD(+)], cytoplasmic (Gpd1)
2. Linoleoyl-CoA + Glycerol 3-phosphate => Coenzyme A + LysoPA(18:2(9Z,12Z)/0:0); enzyme: Glycerol-3-phosphate acyltransferase (Gpam), glycerol-3-phosphate acyltransferase
3. LysoPA(18:2(9Z,12Z)/0:0) + Osbondoyl-CoA => PA(18:2(9Z,12Z)/22:5(4Z,7Z,10Z,13Z,16Z)) + Coenzyme A; enzyme: 1-Acyl-sn-glycerol-3-phosphate acyltransferase epsilon (Agpat5)
4. Cytidine triphosphate + PA(18:2(9Z,12Z)/22:5(4Z,7Z,10Z,13Z,16Z)) => Pyrophosphate + CDP-DG(18:2(9Z,12Z)/22:5(4Z,7Z,10Z,13Z,16Z)); enzyme: Phosphatidate cytidylyltransferase 2 (Cds2)
5. CDP-DG(18:2(9Z,12Z)/22:5(4Z,7Z,10Z,13Z,16Z)) + Glycerol 3-phosphate => PGP(18:2(9Z,12Z)/22:5(4Z,7Z,10Z,13Z,16Z)) + Cytidine monophosphate; enzyme: CDP-diacylglycerol--glycerol-3-phosphate 3-phosphatidyltransferase, mitochondrial (Pgs1)

Proteins:
Glycerol-3-phosphate dehydrogenase [NAD(+)], cytoplasmic (Gpd1, P13707); Glycerol-3-phosphate dehydrogenase [NAD(+)], cytoplasmic (Gpd1, Q5DTS5); 1-Acyl-sn-glycerol-3-phosphate acyltransferase epsilon (Agpat5, Q9D1E8); 1-acyl-sn-glycerol-3-phosphate acyltransferase epsilon (Agpat5, Q8CGN6); Phosphatidate cytidylyltransferase 2 (Cds2, Q99L43); Phosphatidate cytidylyltransferase 2 (Cds2, Q6NSU1); CDP-diacylglycerol--glycerol-3-phosphate 3-phosphatidyltransferase, mitochondrial (Pgs1, Q8BHF7); CDP-diacylglycerol--glycerol-3-phosphate 3-phosphatidyltransferase, mitochondrial (Pgs1, Q8R4R7); Phosphatidylglycerophosphatase and protein-tyrosine phosphatase 1 (Ptpmt1, Q66GT5); Phosphatidylglycerophosphatase and protein-tyrosine phosphatase 1 (Ptpmt1, Q9D622); Glycerol-3-phosphate acyltransferase; Cardiolipin synthase

Genes in the diagram:
Gpam, Crls1

Metabolites:
CDP-DG(16:1(9Z)/22:5(4Z,7Z,10Z,13Z,16Z)); CDP-DG(18:2(9Z,12Z)/22:5(4Z,7Z,10Z,13Z,16Z)); Coenzyme A; Cytidine monophosphate; Cytidine triphosphate; Dihydroxyacetone phosphate; Glycerol 3-phosphate; Hydrogen Ion; Linoleoyl-CoA; LysoPA(18:2(9Z,12Z)/0:0); NAD; NADH; Osbondoyl-CoA; PA(18:2(9Z,12Z)/22:5(4Z,7Z,10Z,13Z,16Z)); PG(16:0/16:0); PGP(18:2(9Z,12Z)/22:5(4Z,7Z,10Z,13Z,16Z)); Phosphate; Pyrophosphate; Water

Description:
Cardiolipin (CL) is an important component of the inner mitochondrial membrane where it constitutes about 20% of the total lipid composition. It is essential for the optimal function of numerous enzymes that are involved in mitochondrial energy metabolism (Wikipedia). Cardiolipin biosynthesis occurs mainly in the mitochondria, but there also exists an alternative synthesis route for CDP-diacylglycerol that takes place in the endoplasmic reticulum. This second route may supplement this pathway. All membrane-localized enzymes are coloured dark green in the image. First, dihydroxyacetone phosphate (or glycerone phosphate) from glycolysis is used by the cytosolic enzyme glycerol-3-phosphate dehydrogenase [NAD(+)] to synthesize sn-glycerol 3-phosphate. Second, the mitochondrial outer membrane enzyme glycerol-3-phosphate acyltransferase esterifies an acyl-group to the sn-1 position of sn-glycerol 3-phosphate to form 1-acyl-sn-glycerol 3-phosphate (lysophosphatidic acid or LPA). Third, the enzyme 1-acyl-sn-glycerol-3-phosphate acyltransferase converts LPA into phosphatidic acid (PA or 1,2-diacyl-sn-glycerol 3-phosphate) by esterifying an acyl-group to the sn-2 position of the glycerol backbone. PA is then transferred to the inner mitochondrial membrane to continue cardiolipin synthesis. Fourth, magnesium-dependent phosphatidate cytidylyltransferase catalyzes the conversion of PA into CDP-diacylglycerol. Fifth, CDP-diacylglycerol--glycerol-3-phosphate 3-phosphatidyltransferase synthesizes phosphatidylglycerophosphate (PGP). Sixth, phosphatidylglycerophosphatase and protein-tyrosine phosphatase dephosphorylates PGP to form phosphatidylglycerol (PG). Last, cardiolipin synthase catalyzes the synthesis of cardiolipin by transferring a phosphatidyl group from a second CDP-diacylglycerol to PG. It requires a divalent metal cation cofactor.